Biosynthesis of vancomycin group antibiotics in Halanaerobium praevalens (strain ATCC 33744 / DSM 2228 / GSL)
Subsystem of Path2Models BMID000000142383, a genome-scale metabolic model of Halanaerobium praevalens (strain ATCC 33744 / DSM 2228 / GSL). It holds 1 reaction and 1 gene.
The model assigns no subsystems; reactions are grouped by the KEGG pathway of their KEGG reaction, so a group may be only a fragment of its pathway. Arrows are two-way because the pipeline did not curate directions.

1. dTDPglucose 4,6-hydro-lyase (MNXR5009_i), EC 4.2.1.46
   H2O + dTDP-4-dehydro-6-deoxy-alpha-D-glucose <=> dTDP-alpha-D-glucose  (intracellular)
   Genes: Hprae_1433